One subsystem of ecModel_batch (SysBioChalmers/EnzymeConstrained_humanModels), a genome-scale metabolic model of Homo sapiens: 120 reactions and 31 genes.

1. (arm)
   L-serine + UDP-xylose -> pmet_HMR_7200  (endoplasmic reticulum)
   Genes: XYLT2 or XYLT1

2. (No1)
   pmet_HMR_7200 [endoplasmic reticulum] + 0.0076523 prot_Q9H1B5 [extracellular] -> H+ [endoplasmic reticulum] + UDP [endoplasmic reticulum] + Xyl-L-Ser [endoplasmic reticulum]
   Genes: XYLT2

3. (No2)
   pmet_HMR_7200 [endoplasmic reticulum] + 0.0076523 prot_Q86Y38 [extracellular] -> H+ [endoplasmic reticulum] + UDP [endoplasmic reticulum] + Xyl-L-Ser [endoplasmic reticulum]
   Genes: XYLT1

4. (No1)
   UDP-galactose [Golgi apparatus] + Xyl-L-Ser [Golgi apparatus] + 5.4616e-08 prot_Q9UBV7 [extracellular] -> Gal-Xyl-L-Ser [Golgi apparatus] + H+ [Golgi apparatus] + UDP [Golgi apparatus]
   Genes: B4GALT7

5. (No1)
   Gal-Xyl-L-Ser [Golgi apparatus] + UDP-galactose [Golgi apparatus] + 5.4616e-08 prot_Q96L58 [extracellular] -> Gal2-Xyl-L-Ser [Golgi apparatus] + H+ [Golgi apparatus] + UDP [Golgi apparatus]
   Genes: B3GALT6

6. (No1)
   Gal2-Xyl-L-Ser [Golgi apparatus] + UDP-glucuronate [Golgi apparatus] + 0.00013072 prot_O94766 [extracellular] -> 3-beta-D-glucuronosyl-3-beta-D-galactosyl-4-beta-D-galactosyl-O-beta-D-xylosylprotein [Golgi apparatus] + H+ [Golgi apparatus] + UDP [Golgi apparatus]
   Genes: B3GAT3

7. (arm)
   3-beta-D-glucuronosyl-3-beta-D-galactosyl-4-beta-D-galactosyl-O-beta-D-xylosylprotein + UDP-N-acetyl-D-galactosamine -> pmet_HMR_7206  (Golgi apparatus)
   Genes: CSGALNACT1 or CSGALNACT2

8. (No1)
   pmet_HMR_7206 [Golgi apparatus] + 8.0051e-05 prot_Q8TDX6 [extracellular] -> chondroitin sulfate precursor (GalNAc-GlcA-(Gal)2-Xyl-L-Ser (protein)) [Golgi apparatus] + H+ [Golgi apparatus] + UDP [Golgi apparatus]
   Genes: CSGALNACT1

9. (arm)
   chondroitin sulfate precursor (GalNAc-GlcA-(Gal)2-Xyl-L-Ser (protein)) + 2 PAPS -> pmet_HMR_7491  (Golgi apparatus)
   Genes: CHST12 or CHST14

10. (No1)
   pmet_HMR_7491 [Golgi apparatus] + 55.5556 prot_Q9NRB3 [extracellular] -> chondroitin sulfate A (GalNAc4S-GlcA), B (IdoA2S-GalNAc4S), and E (GalNAc4,6diS-GlcA), precursor 1 [Golgi apparatus] + 2 H+ [Golgi apparatus] + 2 PAP [Golgi apparatus]
   Genes: CHST12

11. (No1)
   chondroitin sulfate A (GalNAc4S-GlcA), B (IdoA2S-GalNAc4S), and E (GalNAc4,6diS-GlcA), precursor 1 [Golgi apparatus] + 2 PAPS [Golgi apparatus] + 1.0769 prot_Q9NS84 [extracellular] -> chondroitin sulfate E (GalNAc4,6diS-GlcA), precursor 2 [Golgi apparatus] + 2 H+ [Golgi apparatus] + 2 PAP [Golgi apparatus]
   Genes: CHST7

12. (arm)
   chondroitin sulfate E (GalNAc4,6diS-GlcA), precursor 2 + UDP-glucuronate -> pmet_HMR_7493  (Golgi apparatus)
   Genes: CHPF2 or CHPF or CHSY1 or CHSY3

13. (No1)
   pmet_HMR_7493 [Golgi apparatus] + 5.0875e-08 prot_Q9P2E5 [extracellular] -> chondroitin sulfate E (GalNAc4,6diS-GlcA), precursor 3 [Golgi apparatus] + H+ [Golgi apparatus] + UDP [Golgi apparatus]
   Genes: CHPF2

14. (arm)
   chondroitin sulfate E (GalNAc4,6diS-GlcA), precursor 3 + UDP-N-acetylglucosamine -> pmet_HMR_7494  (Golgi apparatus)
   Genes: CHPF or CHSY1 or CSGALNACT1 or CSGALNACT2 or CHSY3

15. (No1)
   0.002451 prot_Q8IZ52 [extracellular] + pmet_HMR_7494 [Golgi apparatus] -> chondroitin sulfate E (GalNAc4,6diS-GlcA), precursor 4 [Golgi apparatus] + H+ [Golgi apparatus] + UDP [Golgi apparatus]
   Genes: CHPF

16. (arm)
   chondroitin sulfate E (GalNAc4,6diS-GlcA), precursor 4 + PAPS -> pmet_HMR_7551  (Golgi apparatus)
   Genes: CHST12 or CHST14

17. (No1)
   55.5556 prot_Q9NRB3 [extracellular] + pmet_HMR_7551 [Golgi apparatus] -> chondroitin sulfate E (GalNAc4,6diS-GlcA), precursor 5a [Golgi apparatus] + H+ [Golgi apparatus] + PAP [Golgi apparatus]
   Genes: CHST12

18. (No1)
   chondroitin sulfate E (GalNAc4,6diS-GlcA), precursor 5a [Golgi apparatus] + PAPS [Golgi apparatus] + 1.0769 prot_Q9NS84 [extracellular] -> chondroitin sulfate E (GalNAc4,6diS-GlcA) proteoglycan [Golgi apparatus] + H+ [Golgi apparatus] + PAP [Golgi apparatus]
   Genes: CHST7

19. (No2)
   0.00053419 prot_Q8NCH0 [extracellular] + pmet_HMR_7551 [Golgi apparatus] -> chondroitin sulfate E (GalNAc4,6diS-GlcA), precursor 5a [Golgi apparatus] + H+ [Golgi apparatus] + PAP [Golgi apparatus]
   Genes: CHST14

20. (arm)
   chondroitin sulfate E (GalNAc4,6diS-GlcA), precursor 4 + PAPS -> pmet_HMR_7552  (Golgi apparatus)
   Genes: CHST3 or CHST7 or CHST15

21. (No1)
   1.0769 prot_Q7LGC8 [extracellular] + pmet_HMR_7552 [Golgi apparatus] -> chondroitin sulfate E (GalNAc4,6diS-GlcA), precursor 5b [Golgi apparatus] + H+ [Golgi apparatus] + PAP [Golgi apparatus]
   Genes: CHST3

22. (No2)
   1.0769 prot_Q9NS84 [extracellular] + pmet_HMR_7552 [Golgi apparatus] -> chondroitin sulfate E (GalNAc4,6diS-GlcA), precursor 5b [Golgi apparatus] + H+ [Golgi apparatus] + PAP [Golgi apparatus]
   Genes: CHST7

23. (No3)
   0.00053419 prot_Q7LFX5 [extracellular] + pmet_HMR_7552 [Golgi apparatus] -> chondroitin sulfate E (GalNAc4,6diS-GlcA), precursor 5b [Golgi apparatus] + H+ [Golgi apparatus] + PAP [Golgi apparatus]
   Genes: CHST15

24. (No2)
   0.002451 prot_Q86X52 [extracellular] + pmet_HMR_7494 [Golgi apparatus] -> chondroitin sulfate E (GalNAc4,6diS-GlcA), precursor 4 [Golgi apparatus] + H+ [Golgi apparatus] + UDP [Golgi apparatus]
   Genes: CHSY1

25. (No3)
   0.00029869 prot_Q8TDX6 [extracellular] + pmet_HMR_7494 [Golgi apparatus] -> chondroitin sulfate E (GalNAc4,6diS-GlcA), precursor 4 [Golgi apparatus] + H+ [Golgi apparatus] + UDP [Golgi apparatus]
   Genes: CSGALNACT1

26. (No4)
   0.00029869 prot_Q8N6G5 [extracellular] + pmet_HMR_7494 [Golgi apparatus] -> chondroitin sulfate E (GalNAc4,6diS-GlcA), precursor 4 [Golgi apparatus] + H+ [Golgi apparatus] + UDP [Golgi apparatus]
   Genes: CSGALNACT2

27. (No5)
   0.002451 prot_Q70JA7 [extracellular] + pmet_HMR_7494 [Golgi apparatus] -> chondroitin sulfate E (GalNAc4,6diS-GlcA), precursor 4 [Golgi apparatus] + H+ [Golgi apparatus] + UDP [Golgi apparatus]
   Genes: CHSY3

28. (No2)
   pmet_HMR_7493 [Golgi apparatus] + 0.002451 prot_Q8IZ52 [extracellular] -> chondroitin sulfate E (GalNAc4,6diS-GlcA), precursor 3 [Golgi apparatus] + H+ [Golgi apparatus] + UDP [Golgi apparatus]
   Genes: CHPF

29. (No3)
   pmet_HMR_7493 [Golgi apparatus] + 0.002451 prot_Q86X52 [extracellular] -> chondroitin sulfate E (GalNAc4,6diS-GlcA), precursor 3 [Golgi apparatus] + H+ [Golgi apparatus] + UDP [Golgi apparatus]
   Genes: CHSY1

30. (No4)
   pmet_HMR_7493 [Golgi apparatus] + 0.002451 prot_Q70JA7 [extracellular] -> chondroitin sulfate E (GalNAc4,6diS-GlcA), precursor 3 [Golgi apparatus] + H+ [Golgi apparatus] + UDP [Golgi apparatus]
   Genes: CHSY3

31. (arm)
   chondroitin sulfate A (GalNAc4S-GlcA), B (IdoA2S-GalNAc4S), and E (GalNAc4,6diS-GlcA), precursor 1 + UDP-glucuronate -> pmet_HMR_7495  (Golgi apparatus)
   Genes: CHPF2 or CHPF or CHSY1 or CHSY3

32. (No1)
   5.0875e-08 prot_Q9P2E5 [extracellular] + pmet_HMR_7495 [Golgi apparatus] -> chondroitin sulfate A (GalNAc4S-GlcA) and B (IdoA2S-GalNAc4S), precursor 2 [Golgi apparatus] + H+ [Golgi apparatus] + UDP [Golgi apparatus]
   Genes: CHPF2

33. (arm)
   chondroitin sulfate A (GalNAc4S-GlcA) and B (IdoA2S-GalNAc4S), precursor 2 + UDP-N-acetylglucosamine -> pmet_HMR_7496  (Golgi apparatus)
   Genes: CHPF or CHSY1 or CSGALNACT1 or CSGALNACT2 or CHSY3

34. (No1)
   0.002451 prot_Q8IZ52 [extracellular] + pmet_HMR_7496 [Golgi apparatus] -> chondroitin sulfate A (GalNAc4S-GlcA) and B (IdoA2S-GalNAc4S), precursor 3 [Golgi apparatus] + H+ [Golgi apparatus] + UDP [Golgi apparatus]
   Genes: CHPF

35. HMR_7497
   chondroitin sulfate A (GalNAc4S-GlcA) and B (IdoA2S-GalNAc4S), precursor 3 -> chondroitin sulfate B (IdoA2S-GalNAc4S), precursor 4  (Golgi apparatus)

36. (arm)
   chondroitin sulfate B (IdoA2S-GalNAc4S), precursor 4 + PAPS -> pmet_HMR_7509  (Golgi apparatus)
   Genes: CHST12 or CHST14

37. (No1)
   55.5556 prot_Q9NRB3 [extracellular] + pmet_HMR_7509 [Golgi apparatus] -> chondroitin sulfate B (IdoA2S-GalNAc4s), precursor 5 [Golgi apparatus] + H+ [Golgi apparatus] + PAP [Golgi apparatus]
   Genes: CHST12

38. (arm)
   chondroitin sulfate B (IdoA2S-GalNAc4s), precursor 5 + PAPS -> pmet_HMR_7510  (Golgi apparatus)
   Genes: DSE or UST

39. (No1)
   pmet_HMR_7510 [Golgi apparatus] + 2.3148e-08 prot_Q9UL01 [extracellular] -> chondroitin sulfate B - dermatan sulfate (IdoA2S-GalNAc4S) proteoglycan [Golgi apparatus] + H+ [Golgi apparatus] + PAP [Golgi apparatus]
   Genes: DSE

40. (No2)
   0.00053419 prot_Q9Y2C2 [extracellular] + pmet_HMR_7510 [Golgi apparatus] -> chondroitin sulfate B - dermatan sulfate (IdoA2S-GalNAc4S) proteoglycan [Golgi apparatus] + H+ [Golgi apparatus] + PAP [Golgi apparatus]
   Genes: UST

41. (No2)
   0.00053419 prot_Q8NCH0 [extracellular] + pmet_HMR_7509 [Golgi apparatus] -> chondroitin sulfate B (IdoA2S-GalNAc4s), precursor 5 [Golgi apparatus] + H+ [Golgi apparatus] + PAP [Golgi apparatus]
   Genes: CHST14

42. (arm)
   chondroitin sulfate A (GalNAc4S-GlcA) and B (IdoA2S-GalNAc4S), precursor 3 + PAPS -> pmet_HMR_7498  (Golgi apparatus)
   Genes: CHST12 or CHST14

43. (No1)
   55.5556 prot_Q9NRB3 [extracellular] + pmet_HMR_7498 [Golgi apparatus] -> chondroitin sulfate A (GalNAc4S-GlcA) proteoglycan [Golgi apparatus] + H+ [Golgi apparatus] + PAP [Golgi apparatus]
   Genes: CHST12

44. (No2)
   0.00053419 prot_Q8NCH0 [extracellular] + pmet_HMR_7498 [Golgi apparatus] -> chondroitin sulfate A (GalNAc4S-GlcA) proteoglycan [Golgi apparatus] + H+ [Golgi apparatus] + PAP [Golgi apparatus]
   Genes: CHST14

45. (No2)
   0.002451 prot_Q86X52 [extracellular] + pmet_HMR_7496 [Golgi apparatus] -> chondroitin sulfate A (GalNAc4S-GlcA) and B (IdoA2S-GalNAc4S), precursor 3 [Golgi apparatus] + H+ [Golgi apparatus] + UDP [Golgi apparatus]
   Genes: CHSY1

46. (No3)
   0.00029869 prot_Q8TDX6 [extracellular] + pmet_HMR_7496 [Golgi apparatus] -> chondroitin sulfate A (GalNAc4S-GlcA) and B (IdoA2S-GalNAc4S), precursor 3 [Golgi apparatus] + H+ [Golgi apparatus] + UDP [Golgi apparatus]
   Genes: CSGALNACT1

47. (No4)
   0.00029869 prot_Q8N6G5 [extracellular] + pmet_HMR_7496 [Golgi apparatus] -> chondroitin sulfate A (GalNAc4S-GlcA) and B (IdoA2S-GalNAc4S), precursor 3 [Golgi apparatus] + H+ [Golgi apparatus] + UDP [Golgi apparatus]
   Genes: CSGALNACT2

48. (No5)
   0.002451 prot_Q70JA7 [extracellular] + pmet_HMR_7496 [Golgi apparatus] -> chondroitin sulfate A (GalNAc4S-GlcA) and B (IdoA2S-GalNAc4S), precursor 3 [Golgi apparatus] + H+ [Golgi apparatus] + UDP [Golgi apparatus]
   Genes: CHSY3

49. (No2)
   0.002451 prot_Q8IZ52 [extracellular] + pmet_HMR_7495 [Golgi apparatus] -> chondroitin sulfate A (GalNAc4S-GlcA) and B (IdoA2S-GalNAc4S), precursor 2 [Golgi apparatus] + H+ [Golgi apparatus] + UDP [Golgi apparatus]
   Genes: CHPF

50. (No3)
   0.002451 prot_Q86X52 [extracellular] + pmet_HMR_7495 [Golgi apparatus] -> chondroitin sulfate A (GalNAc4S-GlcA) and B (IdoA2S-GalNAc4S), precursor 2 [Golgi apparatus] + H+ [Golgi apparatus] + UDP [Golgi apparatus]
   Genes: CHSY1

51. (No4)
   0.002451 prot_Q70JA7 [extracellular] + pmet_HMR_7495 [Golgi apparatus] -> chondroitin sulfate A (GalNAc4S-GlcA) and B (IdoA2S-GalNAc4S), precursor 2 [Golgi apparatus] + H+ [Golgi apparatus] + UDP [Golgi apparatus]
   Genes: CHSY3

52. (No2)
   pmet_HMR_7491 [Golgi apparatus] + 0.00053419 prot_Q8NCH0 [extracellular] -> chondroitin sulfate A (GalNAc4S-GlcA), B (IdoA2S-GalNAc4S), and E (GalNAc4,6diS-GlcA), precursor 1 [Golgi apparatus] + 2 H+ [Golgi apparatus] + 2 PAP [Golgi apparatus]
   Genes: CHST14

53. (arm)
   chondroitin sulfate precursor (GalNAc-GlcA-(Gal)2-Xyl-L-Ser (protein)) + 2 PAPS -> pmet_HMR_7519  (Golgi apparatus)
   Genes: CHST3 or CHST7 or CHST15

54. (No1)
   pmet_HMR_7519 [Golgi apparatus] + 1.0769 prot_Q7LGC8 [extracellular] -> chondroitin sulfate C (GalNAc6S-GlcA) and D (GlcNAc6S-GlcA2S), precursor 1 [Golgi apparatus] + 2 H+ [Golgi apparatus] + 2 PAP [Golgi apparatus]
   Genes: CHST3

55. (arm)
   chondroitin sulfate C (GalNAc6S-GlcA) and D (GlcNAc6S-GlcA2S), precursor 1 + UDP-glucuronate -> pmet_HMR_7520  (Golgi apparatus)
   Genes: CHPF2 or CHPF or CHSY1 or CHSY3

56. (No1)
   5.0875e-08 prot_Q9P2E5 [extracellular] + pmet_HMR_7520 [Golgi apparatus] -> chondroitin sulfate C (GalNAc6S-GlcA), precursor 2 [Golgi apparatus] + H+ [Golgi apparatus] + UDP [Golgi apparatus]
   Genes: CHPF2

57. (arm)
   chondroitin sulfate C (GalNAc6S-GlcA), precursor 2 + UDP-N-acetylglucosamine -> pmet_HMR_7521  (Golgi apparatus)
   Genes: CHPF or CHSY1 or CSGALNACT1 or CSGALNACT2 or CHSY3

58. (No1)
   0.002451 prot_Q8IZ52 [extracellular] + pmet_HMR_7521 [Golgi apparatus] -> chondroitin sulfate C (GalNAc6S-GlcA), precursor 3 [Golgi apparatus] + H+ [Golgi apparatus] + UDP [Golgi apparatus]
   Genes: CHPF

59. (arm)
   chondroitin sulfate C (GalNAc6S-GlcA), precursor 3 + PAPS -> pmet_HMR_7522  (Golgi apparatus)
   Genes: CHST3 or CHST7 or CHST15

60. (No1)
   1.0769 prot_Q7LGC8 [extracellular] + pmet_HMR_7522 [Golgi apparatus] -> chondroitin sulfate C (GalNAc6S-GlcA) proteoglycan [Golgi apparatus] + H+ [Golgi apparatus] + PAP [Golgi apparatus]
   Genes: CHST3

61. (No2)
   1.0769 prot_Q9NS84 [extracellular] + pmet_HMR_7522 [Golgi apparatus] -> chondroitin sulfate C (GalNAc6S-GlcA) proteoglycan [Golgi apparatus] + H+ [Golgi apparatus] + PAP [Golgi apparatus]
   Genes: CHST7

62. (No3)
   0.00053419 prot_Q7LFX5 [extracellular] + pmet_HMR_7522 [Golgi apparatus] -> chondroitin sulfate C (GalNAc6S-GlcA) proteoglycan [Golgi apparatus] + H+ [Golgi apparatus] + PAP [Golgi apparatus]
   Genes: CHST15

63. (No2)
   0.002451 prot_Q86X52 [extracellular] + pmet_HMR_7521 [Golgi apparatus] -> chondroitin sulfate C (GalNAc6S-GlcA), precursor 3 [Golgi apparatus] + H+ [Golgi apparatus] + UDP [Golgi apparatus]
   Genes: CHSY1

64. (No3)
   0.00029869 prot_Q8TDX6 [extracellular] + pmet_HMR_7521 [Golgi apparatus] -> chondroitin sulfate C (GalNAc6S-GlcA), precursor 3 [Golgi apparatus] + H+ [Golgi apparatus] + UDP [Golgi apparatus]
   Genes: CSGALNACT1

65. (No4)
   0.00029869 prot_Q8N6G5 [extracellular] + pmet_HMR_7521 [Golgi apparatus] -> chondroitin sulfate C (GalNAc6S-GlcA), precursor 3 [Golgi apparatus] + H+ [Golgi apparatus] + UDP [Golgi apparatus]
   Genes: CSGALNACT2

66. (No5)
   0.002451 prot_Q70JA7 [extracellular] + pmet_HMR_7521 [Golgi apparatus] -> chondroitin sulfate C (GalNAc6S-GlcA), precursor 3 [Golgi apparatus] + H+ [Golgi apparatus] + UDP [Golgi apparatus]
   Genes: CHSY3

67. (No2)
   0.002451 prot_Q8IZ52 [extracellular] + pmet_HMR_7520 [Golgi apparatus] -> chondroitin sulfate C (GalNAc6S-GlcA), precursor 2 [Golgi apparatus] + H+ [Golgi apparatus] + UDP [Golgi apparatus]
   Genes: CHPF

68. (No3)
   0.002451 prot_Q86X52 [extracellular] + pmet_HMR_7520 [Golgi apparatus] -> chondroitin sulfate C (GalNAc6S-GlcA), precursor 2 [Golgi apparatus] + H+ [Golgi apparatus] + UDP [Golgi apparatus]
   Genes: CHSY1

69. (No4)
   0.002451 prot_Q70JA7 [extracellular] + pmet_HMR_7520 [Golgi apparatus] -> chondroitin sulfate C (GalNAc6S-GlcA), precursor 2 [Golgi apparatus] + H+ [Golgi apparatus] + UDP [Golgi apparatus]
   Genes: CHSY3

70. (No1)
   chondroitin sulfate C (GalNAc6S-GlcA) and D (GlcNAc6S-GlcA2S), precursor 1 [Golgi apparatus] + PAPS [Golgi apparatus] + 0.00053419 prot_Q9Y2C2 [extracellular] -> chondroitin sulfate D (GlcNAc6S-GlcA2S) precursor 2 [Golgi apparatus] + H+ [Golgi apparatus] + PAP [Golgi apparatus]
   Genes: UST

71. (arm)
   chondroitin sulfate D (GlcNAc6S-GlcA2S) precursor 2 + UDP-glucuronate -> pmet_HMR_7535  (Golgi apparatus)
   Genes: CHPF2 or CHPF or CHSY1 or CHSY3

72. (No1)
   5.0875e-08 prot_Q9P2E5 [extracellular] + pmet_HMR_7535 [Golgi apparatus] -> chondroitin sulfate D (GlcNAc6S-GlcA2S), precursor 3 [Golgi apparatus] + H+ [Golgi apparatus] + UDP [Golgi apparatus]
   Genes: CHPF2

73. (arm)
   chondroitin sulfate D (GlcNAc6S-GlcA2S), precursor 3 + UDP-N-acetylglucosamine -> pmet_HMR_7536  (Golgi apparatus)
   Genes: CHPF or CHSY1 or CSGALNACT1 or CSGALNACT2 or CHSY3

74. (No1)
   0.002451 prot_Q8IZ52 [extracellular] + pmet_HMR_7536 [Golgi apparatus] -> chondroitin sulfate D (GlcNAc6S-GlcA2S), precursor 4 [Golgi apparatus] + H+ [Golgi apparatus] + UDP [Golgi apparatus]
   Genes: CHPF

75. (arm)
   chondroitin sulfate D (GlcNAc6S-GlcA2S), precursor 4 + PAPS -> pmet_HMR_7537  (Golgi apparatus)
   Genes: CHST3 or CHST7 or CHST15

76. (No1)
   1.0769 prot_Q7LGC8 [extracellular] + pmet_HMR_7537 [Golgi apparatus] -> chondroitin sulfate D (GlcNAc6S-GlcA2S), precursor 5 [Golgi apparatus] + H+ [Golgi apparatus] + PAP [Golgi apparatus]
   Genes: CHST3

77. (No1)
   chondroitin sulfate D (GlcNAc6S-GlcA2S), precursor 5 [Golgi apparatus] + PAPS [Golgi apparatus] + 0.00053419 prot_Q9Y2C2 [extracellular] -> chondroitin sulfate D (GlcNAc6S-GlcA2S) proteoglycan [Golgi apparatus] + H+ [Golgi apparatus] + PAP [Golgi apparatus]
   Genes: UST

78. (No2)
   1.0769 prot_Q9NS84 [extracellular] + pmet_HMR_7537 [Golgi apparatus] -> chondroitin sulfate D (GlcNAc6S-GlcA2S), precursor 5 [Golgi apparatus] + H+ [Golgi apparatus] + PAP [Golgi apparatus]
   Genes: CHST7

79. (No3)
   0.00053419 prot_Q7LFX5 [extracellular] + pmet_HMR_7537 [Golgi apparatus] -> chondroitin sulfate D (GlcNAc6S-GlcA2S), precursor 5 [Golgi apparatus] + H+ [Golgi apparatus] + PAP [Golgi apparatus]
   Genes: CHST15

80. (No2)
   0.002451 prot_Q86X52 [extracellular] + pmet_HMR_7536 [Golgi apparatus] -> chondroitin sulfate D (GlcNAc6S-GlcA2S), precursor 4 [Golgi apparatus] + H+ [Golgi apparatus] + UDP [Golgi apparatus]
   Genes: CHSY1

81. (No3)
   0.00029869 prot_Q8TDX6 [extracellular] + pmet_HMR_7536 [Golgi apparatus] -> chondroitin sulfate D (GlcNAc6S-GlcA2S), precursor 4 [Golgi apparatus] + H+ [Golgi apparatus] + UDP [Golgi apparatus]
   Genes: CSGALNACT1

82. (No4)
   0.00029869 prot_Q8N6G5 [extracellular] + pmet_HMR_7536 [Golgi apparatus] -> chondroitin sulfate D (GlcNAc6S-GlcA2S), precursor 4 [Golgi apparatus] + H+ [Golgi apparatus] + UDP [Golgi apparatus]
   Genes: CSGALNACT2

83. (No5)
   0.002451 prot_Q70JA7 [extracellular] + pmet_HMR_7536 [Golgi apparatus] -> chondroitin sulfate D (GlcNAc6S-GlcA2S), precursor 4 [Golgi apparatus] + H+ [Golgi apparatus] + UDP [Golgi apparatus]
   Genes: CHSY3

84. (No2)
   0.002451 prot_Q8IZ52 [extracellular] + pmet_HMR_7535 [Golgi apparatus] -> chondroitin sulfate D (GlcNAc6S-GlcA2S), precursor 3 [Golgi apparatus] + H+ [Golgi apparatus] + UDP [Golgi apparatus]
   Genes: CHPF

85. (No3)
   0.002451 prot_Q86X52 [extracellular] + pmet_HMR_7535 [Golgi apparatus] -> chondroitin sulfate D (GlcNAc6S-GlcA2S), precursor 3 [Golgi apparatus] + H+ [Golgi apparatus] + UDP [Golgi apparatus]
   Genes: CHSY1

86. (No4)
   0.002451 prot_Q70JA7 [extracellular] + pmet_HMR_7535 [Golgi apparatus] -> chondroitin sulfate D (GlcNAc6S-GlcA2S), precursor 3 [Golgi apparatus] + H+ [Golgi apparatus] + UDP [Golgi apparatus]
   Genes: CHSY3

87. (No2)
   1.0769 prot_Q9NS84 [extracellular] + pmet_HMR_7519 [Golgi apparatus] -> chondroitin sulfate C (GalNAc6S-GlcA) and D (GlcNAc6S-GlcA2S), precursor 1 [Golgi apparatus] + 2 H+ [Golgi apparatus] + 2 PAP [Golgi apparatus]
   Genes: CHST7

88. (No3)
   pmet_HMR_7519 [Golgi apparatus] + 0.00053419 prot_Q7LFX5 [extracellular] -> chondroitin sulfate C (GalNAc6S-GlcA) and D (GlcNAc6S-GlcA2S), precursor 1 [Golgi apparatus] + 2 H+ [Golgi apparatus] + 2 PAP [Golgi apparatus]
   Genes: CHST15

89. (No2)
   pmet_HMR_7206 [Golgi apparatus] + 8.0051e-05 prot_Q8N6G5 [extracellular] -> chondroitin sulfate precursor (GalNAc-GlcA-(Gal)2-Xyl-L-Ser (protein)) [Golgi apparatus] + H+ [Golgi apparatus] + UDP [Golgi apparatus]
   Genes: CSGALNACT2

90. (arm)
   3-beta-D-glucuronosyl-3-beta-D-galactosyl-4-beta-D-galactosyl-O-beta-D-xylosylprotein + UDP-N-acetylglucosamine -> pmet_HMR_7207  (Golgi apparatus)
   Genes: EXTL3 or EXTL2

91. (No1)
   pmet_HMR_7207 [Golgi apparatus] + 0.00029869 prot_O43909 [extracellular] -> H+ [Golgi apparatus] + heparan sulfate, precursor 1 [Golgi apparatus] + UDP [Golgi apparatus]
   Genes: EXTL3

92. (No1)
   heparan sulfate, precursor 1 [Golgi apparatus] + UDP-glucuronate [Golgi apparatus] + 5.0875e-08 prot_Q16394 [extracellular] + 5.0875e-08 prot_Q93063 [extracellular] -> H+ [Golgi apparatus] + heparan sulfate, precursor 2 [Golgi apparatus] + UDP [Golgi apparatus]
   Genes: EXT2 and EXT1

93. (arm)
   heparan sulfate, precursor 2 + UDP-N-acetylglucosamine -> pmet_HMR_7209  (Golgi apparatus)
   Genes: (EXT2 and EXT1) or EXTL3

94. (No1)
   0.00029869 prot_Q16394 [extracellular] + 0.00029869 prot_Q93063 [extracellular] + pmet_HMR_7209 [Golgi apparatus] -> H+ [Golgi apparatus] + heparan sulfate, precursor 3 [Golgi apparatus] + UDP [Golgi apparatus]
   Genes: EXT2 and EXT1

95. (No1)
   heparan sulfate, precursor 3 [Golgi apparatus] + UDP-glucuronate [Golgi apparatus] + 5.0875e-08 prot_Q16394 [extracellular] + 5.0875e-08 prot_Q93063 [extracellular] -> H+ [Golgi apparatus] + heparan sulfate, precursor 4 [Golgi apparatus] + UDP [Golgi apparatus]
   Genes: EXT2 and EXT1

96. (arm)
   heparan sulfate, precursor 4 + UDP-N-acetylglucosamine -> pmet_HMR_7211  (Golgi apparatus)
   Genes: (EXT2 and EXT1) or EXTL3

97. (No1)
   0.00029869 prot_Q16394 [extracellular] + 0.00029869 prot_Q93063 [extracellular] + pmet_HMR_7211 [Golgi apparatus] -> H+ [Golgi apparatus] + heparan sulfate, precursor 5 [Golgi apparatus] + UDP [Golgi apparatus]
   Genes: EXT2 and EXT1

98. (No1)
   heparan sulfate, precursor 5 [Golgi apparatus] + UDP-glucuronate [Golgi apparatus] + 5.0875e-08 prot_Q16394 [extracellular] + 5.0875e-08 prot_Q93063 [extracellular] -> H+ [Golgi apparatus] + heparan sulfate, precursor 6 [Golgi apparatus] + UDP [Golgi apparatus]
   Genes: EXT2 and EXT1

99. (arm)
   heparan sulfate, precursor 6 + UDP-N-acetylglucosamine -> pmet_HMR_7213  (Golgi apparatus)
   Genes: (EXT2 and EXT1) or EXTL3

100. (No1)
   0.00029869 prot_Q16394 [extracellular] + 0.00029869 prot_Q93063 [extracellular] + pmet_HMR_7213 [Golgi apparatus] -> H+ [Golgi apparatus] + heparan sulfate, precursor 7 [Golgi apparatus] + UDP [Golgi apparatus]
   Genes: EXT2 and EXT1

101. (No1)
   heparan sulfate, precursor 7 [Golgi apparatus] + UDP-glucuronate [Golgi apparatus] + 5.0875e-08 prot_Q16394 [extracellular] + 5.0875e-08 prot_Q93063 [extracellular] -> H+ [Golgi apparatus] + heparan sulfate, precursor 8 [Golgi apparatus] + UDP [Golgi apparatus]
   Genes: EXT2 and EXT1

102. (arm)
   heparan sulfate, precursor 8 + UDP-N-acetylglucosamine -> pmet_HMR_7215  (Golgi apparatus)
   Genes: (EXT2 and EXT1) or EXTL3

103. (No1)
   0.00029869 prot_Q16394 [extracellular] + 0.00029869 prot_Q93063 [extracellular] + pmet_HMR_7215 [Golgi apparatus] -> H+ [Golgi apparatus] + heparan sulfate, precursor 9 [Golgi apparatus] + UDP [Golgi apparatus]
   Genes: EXT2 and EXT1

104. (arm)
   4 H2O + heparan sulfate, precursor 9 + 4 PAPS -> pmet_HMR_7216  (Golgi apparatus)
   Genes: NDST1 or NDST2

105. (No1)
   8.8113e-05 prot_P52848 [extracellular] + pmet_HMR_7216 [Golgi apparatus] -> 4 acetate [Golgi apparatus] + 4 H+ [Golgi apparatus] + heparan sulfate, precursor 10 [Golgi apparatus] + 4 PAP [Golgi apparatus]
   Genes: NDST1

106. (No1)
   heparan sulfate, precursor 10 [Golgi apparatus] + 4.4803e-07 prot_O94923 [extracellular] -> heparan sulfate, precursor 11 [Golgi apparatus]
   Genes: GLCE

107. (No1)
   heparan sulfate, precursor 11 [Golgi apparatus] + 2 PAPS [Golgi apparatus] + 0.00053419 prot_Q7LGA3 [extracellular] -> 2 H+ [Golgi apparatus] + heparan sulfate, precursor 12 [Golgi apparatus] + 2 PAP [Golgi apparatus]
   Genes: HS2ST1

108. (No1)
   heparan sulfate, precursor 12 [Golgi apparatus] + 3 PAPS [Golgi apparatus] + 0.00053419 prot_O60243 [extracellular] -> 3 H+ [Golgi apparatus] + heparan sulfate, precursor 13 [Golgi apparatus] + 3 PAP [Golgi apparatus]
   Genes: HS6ST1

109. (No1)
   heparan sulfate, precursor 13 [Golgi apparatus] + PAPS [Golgi apparatus] + 0.00053419 prot_O14792 [extracellular] -> H+ [Golgi apparatus] + heparan sulfate, precursor 14 [Golgi apparatus] + PAP [Golgi apparatus]
   Genes: HS3ST1

110. (No1)
   heparan sulfate, precursor 14 [Golgi apparatus] + PAPS [Golgi apparatus] + 0.00053419 prot_Q9Y278 [extracellular] -> H+ [Golgi apparatus] + heparan sulfate, precursor 15 [Golgi apparatus] + PAP [Golgi apparatus]
   Genes: HS3ST2

111. (arm)
   heparan sulfate, precursor 15 + PAPS -> pmet_HMR_7222  (Golgi apparatus)
   Genes: HS3ST3B1 or HS3ST3A1

112. (No1)
   pmet_HMR_7222 [Golgi apparatus] + 0.00053419 prot_Q9Y662 [extracellular] -> H+ [Golgi apparatus] + heparan sulfate proteoglycan [Golgi apparatus] + PAP [Golgi apparatus]
   Genes: HS3ST3B1

113. HMR_10022
   heparan sulfate proteoglycan -> 3-beta-D-glucuronosyl-3-beta-D-galactosyl-4-beta-D-galactosyl-O-beta-D-xylosylprotein + heparan sulfate  (Golgi apparatus)

114. (No2)
   pmet_HMR_7222 [Golgi apparatus] + 0.00053419 prot_Q9Y663 [extracellular] -> H+ [Golgi apparatus] + heparan sulfate proteoglycan [Golgi apparatus] + PAP [Golgi apparatus]
   Genes: HS3ST3A1

115. (No2)
   8.8113e-05 prot_P52849 [extracellular] + pmet_HMR_7216 [Golgi apparatus] -> 4 acetate [Golgi apparatus] + 4 H+ [Golgi apparatus] + heparan sulfate, precursor 10 [Golgi apparatus] + 4 PAP [Golgi apparatus]
   Genes: NDST2

116. (No2)
   0.00029869 prot_O43909 [extracellular] + pmet_HMR_7215 [Golgi apparatus] -> H+ [Golgi apparatus] + heparan sulfate, precursor 9 [Golgi apparatus] + UDP [Golgi apparatus]
   Genes: EXTL3

117. (No2)
   0.00029869 prot_O43909 [extracellular] + pmet_HMR_7213 [Golgi apparatus] -> H+ [Golgi apparatus] + heparan sulfate, precursor 7 [Golgi apparatus] + UDP [Golgi apparatus]
   Genes: EXTL3

118. (No2)
   0.00029869 prot_O43909 [extracellular] + pmet_HMR_7211 [Golgi apparatus] -> H+ [Golgi apparatus] + heparan sulfate, precursor 5 [Golgi apparatus] + UDP [Golgi apparatus]
   Genes: EXTL3

119. (No2)
   0.00029869 prot_O43909 [extracellular] + pmet_HMR_7209 [Golgi apparatus] -> H+ [Golgi apparatus] + heparan sulfate, precursor 3 [Golgi apparatus] + UDP [Golgi apparatus]
   Genes: EXTL3

120. (No2)
   pmet_HMR_7207 [Golgi apparatus] + 0.00029869 prot_Q9UBQ6 [extracellular] -> H+ [Golgi apparatus] + heparan sulfate, precursor 1 [Golgi apparatus] + UDP [Golgi apparatus]
   Genes: EXTL2

Genes: XYLT2, XYLT1, B4GALT7, B3GALT6, B3GAT3, CSGALNACT1, CSGALNACT2, EXTL3, EXTL2, EXT2, EXT1, NDST1, NDST2, GLCE, HS2ST1, HS6ST1, HS3ST1, HS3ST2, HS3ST3B1, HS3ST3A1, CHST12, CHST14, CHST7, CHPF2, CHPF, CHSY1, CHSY3, DSE, UST, CHST3, CHST15

Subsystem: Chondroitin / heparan sulfate biosynthesis